# Cardiolipin Biosynthesis CL(20:5(5Z,8Z,11Z,14Z,17Z)/20:2(11Z,14Z)/16:1(9Z)/14:0) (PW248957)

Organism: Homo sapiens
Category: Metabolic

## Description
Cardiolipin (CL) is an important component of the inner mitochondrial membrane where it constitutes about 20% of the total lipid composition. It is essential for the optimal function of numerous enzymes that are involved in mitochondrial energy metabolism (Wikipedia). Cardiolipin biosynthesis occurs mainly in the mitochondria, but there also exists an alternative synthesis route for CDP-diacylglycerol that takes place in the endoplasmic reticulum. This second route may supplement this pathway. All membrane-localized enzymes are coloured dark green in the image. First, dihydroxyacetone phosphate (or glycerone phosphate) from glycolysis is used by the cytosolic enzyme glycerol-3-phosphate dehydrogenase [NAD(+)] to synthesize sn-glycerol 3-phosphate. Second, the mitochondrial outer membrane enzyme glycerol-3-phosphate acyltransferase esterifies an acyl-group to the sn-1 position of sn-glycerol 3-phosphate to form 1-acyl-sn-glycerol 3-phosphate (lysophosphatidic acid or LPA). Third, the enzyme 1-acyl-sn-glycerol-3-phosphate acyltransferase converts LPA into phosphatidic acid (PA or 1,2-diacyl-sn-glycerol 3-phosphate) by esterifying an acyl-group to the sn-2 position of the glycerol backbone. PA is then transferred to the inner mitochondrial membrane to continue cardiolipin synthesis. Fourth, magnesium-dependent phosphatidate cytidylyltransferase catalyzes the conversion of PA into CDP-diacylglycerol. Fifth, CDP-diacylglycerol--glycerol-3-phosphate 3-phosphatidyltransferase synthesizes phosphatidylglycerophosphate (PGP). Sixth, phosphatidylglycerophosphatase and protein-tyrosine phosphatase dephosphorylates PGP to form phosphatidylglycerol (PG). Last, cardiolipin synthase catalyzes the synthesis of cardiolipin by transferring a phosphatidyl group from a second CDP-diacylglycerol to PG. It requires a divalent metal cation cofactor.

## Reactions among these elements
1. Dihydroxyacetone phosphate + NADH => Glycerol 3-phosphate + NAD; catalysed by Glycerol-3-phosphate dehydrogenase [NAD(+)], cytoplasmic (GPD1)
2. Eicosapentaenoyl-CoA + Glycerol 3-phosphate => Coenzyme A + LysoPA(20:5(5Z,8Z,11Z,14Z,17Z)/0:0); catalysed by Glycerol-3-phosphate acyltransferase (GPAM)

## Proteins
Glycerol-3-phosphate dehydrogenase [NAD(+)], cytoplasmic (GPD1, P21695); 1-Acyl-sn-glycerol-3-phosphate acyltransferase epsilon (AGPAT5, Q9NUQ2); Phosphatidate cytidylyltransferase 2 (CDS2, O95674); CDP-diacylglycerol--glycerol-3-phosphate 3-phosphatidyltransferase, mitochondrial (PGS1, Q32NB8); Phosphatidylglycerophosphatase and protein-tyrosine phosphatase 1 (PTPMT1, Q8WUK0); Cardiolipin synthase (CRLS1, Q9UJA2); Glycerol-3-phosphate acyltransferase

## Genes in the diagram
GPAM

## Metabolites
CDP-DG(16:1(9Z)/14:0); Coenzyme A; Cytidine monophosphate; Cytidine triphosphate; Dihydroxyacetone phosphate; Eicosadienoyl-CoA; Eicosapentaenoyl-CoA; Glycerol 3-phosphate; Hydrogen Ion; LysoPA(20:5(5Z,8Z,11Z,14Z,17Z)/0:0); NAD; NADH; PA(20:5(5Z,8Z,11Z,14Z,17Z)/20:2(11Z,14Z)); PG(16:0/16:0); Phosphate; Pyrophosphate; Water

## References
PMID 16678169, PMID 21173190, PMID 22409430, PMID 18238778, PMID 16460752